xanthine and xanthosine salvage in an organism or community that the file does not name
Subsystem of ER (cumbof/muODE), a genome-scale metabolic model of an organism or community that the file does not name. It holds 13 reactions and 3 genes.

1. Adenosine:phosphate alpha-D-ribosyltransferase (rxn01138_c0), EC 2.4.2.1
   Phosphate + Adenosine ⇌ Adenine + Ribose 1-phosphate  (cytosol)
   Genes: CP001107_1_262
   KEGG R01561; MetaNetX MNXR103343

2. Deoxyadenosine:orthophosphate ribosyltransferase (rxn01859_c0), EC 2.4.2.1
   Phosphate + Deoxyadenosine ⇌ Adenine + deoxyribose-1-phosphate  (cytosol)
   Genes: CP001107_1_262
   KEGG R02557; MetaNetX MNXR103344

3. Deoxyguanosine:orthophosphate ribosyltransferase (rxn01446_c0), EC 2.4.2.1
   Phosphate + Deoxyguanosine ⇌ Guanine + deoxyribose-1-phosphate  (cytosol)
   Genes: CP001107_1_262
   KEGG R01969; MetaNetX MNXR103346

4. GMP:diphosphate 5-phospho-alpha-D-ribosyltransferase (rxn00915_c0), EC 2.4.2.22
   PRPP + Guanine → PPi + H+ + GMP  (cytosol)
   Genes: CP001107_1_2150
   KEGG R01229; MetaNetX MNXR100409

5. guanosine:phosphate alpha-D-ribosyltransferase (rxn01548_c0), EC 2.4.2.1
   Phosphate + Guanosine ⇌ Ribose 1-phosphate + Guanine  (cytosol)
   Genes: CP001107_1_262
   KEGG R02147; MetaNetX MNXR103345

6. inosine:phosphate alpha-D-ribosyltransferase (rxn01358_c0), EC 2.4.2.1
   Phosphate + Inosine ⇌ Ribose 1-phosphate + HYXN  (cytosol)
   Genes: CP001107_1_262
   KEGG R01863; MetaNetX MNXR103347

7. Deoxyinosine:orthophosphate ribosyltransferase (rxn01985_c0), EC 2.4.2.1
   Phosphate + Deoxyinosine ⇌ HYXN + deoxyribose-1-phosphate  (cytosol)
   Genes: CP001107_1_262
   KEGG R02748; MetaNetX MNXR103348

8. deoxyuridine:orthophosphate 2-deoxy-D-ribosyltransferase (rxn01799_c0), EC 2.4.2.1
   Phosphate + Deoxyuridine ⇌ Uracil + deoxyribose-1-phosphate  (cytosol)
   Genes: CP001107_1_262
   KEGG R02484; MetaNetX MNXR97818

9. purine-nucleoside:phosphate ribosyltransferase (rxn01684_c0), EC 2.4.2.1
   Phosphate + Nebularine ⇌ Ribose 1-phosphate + Purine  (cytosol)
   Genes: CP001107_1_262
   KEGG R08368; MetaNetX MNXR103350

10. N-Ribosylnicotinamide:orthophosphate ribosyltransferase (rxn01646_c0), EC 2.4.2.1
   Phosphate + N-Ribosylnicotinamide → H+ + Ribose 1-phosphate + Nicotinamide  (cytosol)
   Genes: CP001107_1_262
   KEGG R02294; MetaNetX MNXR103048

11. Nicotinate D-ribonucleoside:orthophosphate ribosyltransferase (rxn01647_c0), EC 2.4.2.1
   Phosphate + Nicotinate D-ribonucleoside → H+ + Ribose 1-phosphate + Niacin  (cytosol)
   Genes: CP001107_1_262
   KEGG R02295; MetaNetX MNXR102011

12. Xanthosine:orthophosphate ribosyltransferase (rxn01649_c0), EC 2.4.2.1
   Phosphate + Xanthosine → Ribose 1-phosphate + XAN  (cytosol)
   Genes: CP001107_1_262
   KEGG R02297; MetaNetX MNXR103349

13. XMP:pyrophosphate phosphoribosyltransferase (rxn01544_c0), EC 2.4.2.22
   PRPP + XAN → PPi + H+ + XMP  (cytosol)
   Genes: CP001107_1_1543
   KEGG R02142; MetaNetX MNXR105243

Genes: CP001107_1_2150, CP001107_1_262, CP001107_1_1543